One subsystem of AGORA2 Veillonella atypica KON, a genome-scale metabolic model of Veillonella atypica KON, version 2.01: 14 reactions and 19 genes.

1. ATP phosphoribosyltransferase, EC 2.4.2.17
   ATP + 5-Phospho-alpha-D-ribose 1-diphosphate -> Diphosphate + 1-(5-Phosphoribosyl)-ATP  (cytosol)
   Genes: (WP_005384478.1 or VAHSUH02_RS03305) or (unknown gene and VAHSUH02_RS03305)

2. phosphoribosyl-ATP pyrophosphatase, EC 3.6.1.31
   H2O + 1-(5-Phosphoribosyl)-ATP -> H+ + Diphosphate + 1-(5-Phosphoribosyl)-AMP  (cytosol)
   Genes: ((VAHSUH02_RS03330 or WP_005375309.1) and (VAHSUH02_RS03330 or VAHSUH02_RS03335)) or WP_005384486.1

3. phosphoribosyl-AMP cyclohydrolase, EC 3.5.4.19
   H2O + 1-(5-Phosphoribosyl)-AMP -> 1-(5-Phosphoribosyl)-5-[(5-phosphoribosylamino)methylideneamino]imidazole-4-carboxamide  (cytosol)
   Genes: (VAHSUH02_RS03330 or WP_005375309.1) and (VAHSUH02_RS03330 or VAHSUH02_RS03335)

4. 1-(5-phosphoribosyl)-5-[(5-phosphoribosylamino)methylideneamino)imidazole-4-carboxamide isomerase, EC 5.3.1.16
   1-(5-Phosphoribosyl)-5-[(5-phosphoribosylamino)methylideneamino]imidazole-4-carboxamide <-> 5-[(5-phospho-1-deoxyribulos-1-ylamino)methylideneamino]-1-(5-phosphoribosyl)imidazole-4-carboxamide  (cytosol)
   Genes: VAHSUH02_RS03320 or WP_005384483.1

5. Imidazole-glycerol-3-phosphate synthase, EC 2.4.2.-
   L-glutamine + 5-[(5-phospho-1-deoxyribulos-1-ylamino)methylideneamino]-1-(5-phosphoribosyl)imidazole-4-carboxamide -> 5-Amino-1-(5-Phospho-D-ribosyl)imidazole-4-carboxamide + D-erythro-1-(Imidazol-4-yl)glycerol 3-phosphate + L-glutamate + H+  (cytosol)
   Genes: VAHSUH02_RS03325 and VAHSUH02_RS03345

6. imidazoleglycerol-phosphate dehydratase, EC 4.2.1.19
   D-erythro-1-(Imidazol-4-yl)glycerol 3-phosphate -> H2O + 3-(Imidazol-4-yl)-2-oxopropyl phosphate  (cytosol)
   Genes: VAHSUH02_RS03315

7. Histidinol-phosphate aminotransferase (EC 2.6.1.9)
   2-Oxoglutarate + L-Histidinol phosphate <-> L-glutamate + 3-(Imidazol-4-yl)-2-oxopropyl phosphate  (cytosol)
   Genes: VAHSUH02_RS03340 and VAHSUH02_RS03340

8. formimidoylglutamase, EC 3.5.3.8
   N-Formimidoyl-L-glutamate + H2O + H+ -> Formamide + L-glutamate  (cytosol)
   Genes: VAHSUH02_RS00640

9. histidinol-phosphatase, EC 3.1.3.15
   H2O + L-Histidinol phosphate -> L-Histidinol + phosphate  (cytosol)
   Genes: VAHSUH02_RS03300 or WP_005384476.1

10. histidinol dehydrogenase, EC 1.1.1.23
   H2O + L-Histidinol + 2 NAD+ -> 3 H+ + L-histidine + 2 NADH  (cytosol)
   Genes: VAHSUH02_RS03310 or WP_005384480.1

11. L-histidinol:NAD+ oxidoreductase
   L-Histidinol + NAD+ <-> H+ + L-Histidinal + NADH  (cytosol)
   Genes: (VAHSUH02_RS03310 or WP_005384480.1) or (VAHSUH02_RS03310 or WP_005384480.1)

12. L-histidinal:NAD+ oxidoreductase
   H2O + L-Histidinal + NAD+ -> 2 H+ + L-histidine + NADH  (cytosol)
   Genes: (VAHSUH02_RS03310 or WP_005384480.1) or (WP_005384480.1 or VAHSUH02_RS03310)

13. iad[c] amidohydrolase, EC 3.5.1.4
   H2O + Indole-3-acetamide -> indole-3-acetate + Ammonium  (cytosol)
   Genes: VAHSUH02_RS00725

14. N-Formyl-L-aspartate amidohydrolase
   H2O + N-Formyl-L-aspartate <-> L-aspartate + Formate  (cytosol)
   Genes: VAHSUH02_RS07965

Subsystem: Histidine metabolism